Monobactam biosynthesis - Aquimarina sp. AD10
KEGG pathway aqd00261
Organism: Aquimarina sp. AD10 (Prokaryotes > Bacteria > Bacteroidota > Aquimarina)
Derived from the reference map by orthology, which does not show that the pathway is active here.
Only part of this genome's gene assignments is listed here.
Class: Metabolism > Biosynthesis of other secondary metabolites

Monobactams are beta-lactam antibiotics containing a monocyclic beta-lactam nucleus, which is structurally different from penicillin and cephalosporin core structures with another fused ring. This diagram shows biosynthesis of nocardicin A, a naturally occurring monobactam, via the pentapeptide formed by condensation of L-4-hydroxyphenylglycine (L-pHPG), L-arginine and L-serine. Other naturally occurring monobactams are also shown but the biosynthetic pathway is not yet fully characterized. Sulfazecin and other 3-aminomonobactamic acid derivatives are derived from serine or threonine, and tabtoxinine-beta-lactam is a phytotoxin. Aztreonam, a synthetic monobactam originally isolated as SQ 26,180 from Chromobacterium violaceum, is the first clinically used monobactam.

Reactions:
* Sulfate => Adenylyl sulfate. ATP + Sulfate <=> Diphosphate + Adenylyl sulfate (R00529, EC 2.7.7.4). Catalysed by sulfate adenylyltransferase subunit 2: cysD (D1816_11840).
* (2S,4S)-4-Hydroxy-2,3,4,5-tetrahydrodipicolinate => 2,3,4,5-Tetrahydrodipicolinate. 2,3,4,5-Tetrahydrodipicolinate + NAD+ + H2O <=> (2S,4S)-4-Hydroxy-2,3,4,5-tetrahydrodipicolinate + NADH + H+ (R04198, EC 1.17.1.8). Catalysed by 4-hydroxy-tetrahydrodipicolinate reductase: dapB (D1816_08830).
* (2S,4S)-4-Hydroxy-2,3,4,5-tetrahydrodipicolinate => 2,3,4,5-Tetrahydrodipicolinate. 2,3,4,5-Tetrahydrodipicolinate + NADP+ + H2O <=> (2S,4S)-4-Hydroxy-2,3,4,5-tetrahydrodipicolinate + NADPH + H+ (R04199, EC 1.17.1.8). Catalysed by 4-hydroxy-tetrahydrodipicolinate reductase: dapB.

Other genes on the map:
* D1816_17100: aspartate-semialdehyde dehydrogenase [K00133; EC 1.2.1.11]
